Cardiolipin Biosynthesis CL(18:1(9Z)/14:0/18:1(9Z)/20:4(5Z,8Z,11Z,14Z)) (SMP0291350)

Organism: Mus musculus
Category: Metabolite Pathway / Metabolic

Summary:
Cardiolipin (CL) is an important component of the inner mitochondrial membrane where it constitutes about 20% of the total lipid composition. It is essential for the optimal function of numerous enzymes that are involved in mitochondrial energy metabolism (Wikipedia). Cardiolipin biosynthesis occurs mainly in the mitochondria, but there also exists an alternative synthesis route for CDP-diacylglycerol that takes place in the endoplasmic reticulum. This second route may supplement this pathway. All membrane-localized enzymes are coloured dark green in the image. First, dihydroxyacetone phosphate (or glycerone phosphate) from glycolysis is used by the cytosolic enzyme glycerol-3-phosphate dehydrogenase [NAD(+)] to synthesize sn-glycerol 3-phosphate. Second, the mitochondrial outer membrane enzyme glycerol-3-phosphate acyltransferase esterifies an acyl-group to the sn-1 position of sn-glycerol 3-phosphate to form 1-acyl-sn-glycerol 3-phosphate (lysophosphatidic acid or LPA). Third, the enzyme 1-acyl-sn-glycerol-3-phosphate acyltransferase converts LPA into phosphatidic acid (PA or 1,2-diacyl-sn-glycerol 3-phosphate) by esterifying an acyl-group to the sn-2 position of the glycerol backbone. PA is then transferred to the inner mitochondrial membrane to continue cardiolipin synthesis. Fourth, magnesium-dependent phosphatidate cytidylyltransferase catalyzes the conversion of PA into CDP-diacylglycerol. Fifth, CDP-diacylglycerol--glycerol-3-phosphate 3-phosphatidyltransferase synthesizes phosphatidylglycerophosphate (PGP). Sixth, phosphatidylglycerophosphatase and protein-tyrosine phosphatase dephosphorylates PGP to form phosphatidylglycerol (PG). Last, cardiolipin synthase catalyzes the synthesis of cardiolipin by transferring a phosphatidyl group from a second CDP-diacylglycerol to PG. It requires a divalent metal cation cofactor.

Reactions among these elements:
1. Dihydroxyacetone phosphate + NADH => Glycerol 3-phosphate + NAD; enzyme: Glycerol-3-phosphate dehydrogenase [NAD(+)], cytoplasmic (Gpd1)
2. Oleoyl-CoA + Glycerol 3-phosphate => Coenzyme A + LysoPA(18:1(9Z)/0:0); enzyme: Glycerol-3-phosphate acyltransferase (Gpam), glycerol-3-phosphate acyltransferase

Proteins:
Glycerol-3-phosphate dehydrogenase [NAD(+)], cytoplasmic (Gpd1, P13707); Glycerol-3-phosphate dehydrogenase [NAD(+)], cytoplasmic (Gpd1, Q5DTS5); 1-Acyl-sn-glycerol-3-phosphate acyltransferase epsilon (Agpat5, Q9D1E8); 1-acyl-sn-glycerol-3-phosphate acyltransferase epsilon (Agpat5, Q8CGN6); Phosphatidate cytidylyltransferase 2 (Cds2, Q99L43); Phosphatidate cytidylyltransferase 2 (Cds2, Q6NSU1); CDP-diacylglycerol--glycerol-3-phosphate 3-phosphatidyltransferase, mitochondrial (Pgs1, Q8BHF7); CDP-diacylglycerol--glycerol-3-phosphate 3-phosphatidyltransferase, mitochondrial (Pgs1, Q8R4R7); Phosphatidylglycerophosphatase and protein-tyrosine phosphatase 1 (Ptpmt1, Q66GT5); Phosphatidylglycerophosphatase and protein-tyrosine phosphatase 1 (Ptpmt1, Q9D622); Glycerol-3-phosphate acyltransferase; Cardiolipin synthase

Genes in the diagram:
Gpam, Crls1

Metabolites:
CDP-DG(18:1(9Z)/14:0); CDP-DG(18:1(9Z)/20:4(5Z,8Z,11Z,14Z)); Coenzyme A; Cytidine monophosphate; Cytidine triphosphate; Dihydroxyacetone phosphate; Glycerol 3-phosphate; Hydrogen Ion; LysoPA(18:1(9Z)/0:0); NAD; NADH; Oleoyl-CoA; PA(18:1(9Z)/14:0); PG(16:0/16:0); PGP(18:1(9Z)/14:0); Phosphate; Pyrophosphate; Tetradecanoyl-CoA ; Water

References:
PMID 3027100, PMID 3755721, PMID 3015943, PMID 1721057, PMID 16682971, PMID 16141072